Alcanivorax-pacificus (paromita98/RECONSTRUCTION-OF-GENOME-SCALE-METABOLIC-MODEL): ubiquinol-6 biosynthesis from 4-aminobenzoate (yeast)
Organism: Isoalcanivorax pacificus
13 reactions and 4 genes.

1. S-adenosyl-L-methionine:3-hexaprenyl-4,5-dihydroxylate O-methyltransferase, EC 2.1.1.114
   S-Adenosyl-L-methionine + 3-Hexaprenyl-4,5-dihydroxybenzoate <-> H+ + S-Adenosyl-homocysteine + 3-Hexaprenyl-4-hydroxy-5-methoxybenzoate  (cytosol)
   Genes: NZ_CP004387_1_2389767_2390468

2. S-adenosyl-L-methionine:2-nonaprenyl-3-methyl-5-hydroxy-6-methoxy-1,4-benzoquinone 3-O-methyltransferase, EC 2.1.1.64
   S-Adenosyl-L-methionine + 3-Demethylubiquinone-9 <-> S-Adenosyl-homocysteine + Ubiquinone-9  (cytosol)
   Genes: NZ_CP004387_1_2389782_2390456

3. 5-demethylubiquinone-8 methyltransferase, EC 2.1.1.64
   S-Adenosyl-L-methionine + 2-Octaprenyl-3-methyl-5-hydroxy-6-methoxy-1,4-benzoquinol <-> H+ + S-Adenosyl-homocysteine + Ubiquinol-8  (cytosol)
   Genes: NZ_CP004387_1_2389782_2390456

4. 3-demethylubiquinone-9 3-o-methyltransferase, EC 2.1.1.64
   S-Adenosyl-L-methionine + 2-Octaprenyl-3-methyl-5-hydroxy-6-methoxy-1,4-benzoquinone <-> H+ + S-Adenosyl-homocysteine + Ubiquinone-8  (cytosol)
   Genes: NZ_CP004387_1_2389782_2390456

5. S-adenosyl-L-methionine:2-hexaprenyl-3-methyl-5-hydroxy-6-methoxy-1,4-benzoquinone 3-O-methyltransferase, EC 2.1.1.114
   S-Adenosyl-L-methionine + 2-Hexaprenyl-3-methyl-5-hydroxy-6-methoxy-1,4-benzoquinone <-> S-Adenosyl-homocysteine + Ubiquinone-6  (cytosol)
   Genes: NZ_CP004387_1_2389767_2390468

6. S-adenosyl-L-methionine:3-Polyprenyl-4,5-dihydroxylate5-O-methyltransferase, EC 2.1.1.114
   S-Adenosyl-L-methionine + 3-Polyprenyl-4,5-dihydroxybenzoate <-> H+ + S-Adenosyl-homocysteine + 3-Polyprenyl-4-hydroxy-5-methoxybenzoate  (cytosol)
   Genes: NZ_CP004387_1_2389767_2390468

7. R08781, EC 2.1.1.64
   S-Adenosyl-L-methionine + 2-Polyprenyl-3-methyl-5-hydroxy-6-methoxy-1,4-benzoquinone <-> H+ + S-Adenosyl-homocysteine + Q  (cytosol)
   Genes: NZ_CP004387_1_2389782_2390456

8. rxn03391, EC 2.1.1.201
   S-Adenosyl-L-methionine + 2-Hexaprenyl-6-methoxy-1,4-benzoquinone -> H+ + S-Adenosyl-homocysteine + 2-Hexaprenyl-3-methyl-6-methoxy-1,4-benzoquinone  (cytosol)
   Genes: NZ_CP004387_1_336376_335642

9. rxn03397_c0, EC 2.1.1.201
   S-Adenosyl-L-methionine + 2-Octaprenyl-6-methoxy-1,4-benzoquinone -> H+ + S-Adenosyl-homocysteine + 2-Octaprenyl-3-methyl-6-methoxy-1,4-benzoquinone  (cytosol)
   Genes: NZ_CP004387_1_336376_335642

10. rxn03894, EC 2.5.1.39
   4-Hydroxybenzoate + all-trans-Hexaprenyl diphosphate -> PPi + H+ + 3-Hexaprenyl-4-hydroxybenzoate  (cytosol)
   Genes: NZ_CP004387_1_3955383_3956204

11. solanesyl-diphosphate:4-hydroxybenzoate nonaprenyltransferase, EC 2.5.1.39
   4-Hydroxybenzoate + Solanesyl diphosphate -> PPi + H+ + Nonaprenyl-4-hydroxybenzoate  (cytosol)
   Genes: NZ_CP004387_1_3955383_3956204

12. 2-Octaprenyl-6-methoxy-benzoquinol methylase, EC 2.1.1.201
   S-Adenosyl-L-methionine + 2-Octaprenyl-6-methoxy-1,4-benzoquinol -> H+ + S-Adenosyl-homocysteine + 2-Octaprenyl3-methyl-6-methoxy- 1,4-benzoquinol  (cytosol)
   Genes: NZ_CP004387_1_336376_335642

13. R08774, EC 2.1.1.201
   S-Adenosyl-L-methionine + 2-Polyprenyl-6-methoxy-1,4-benzoquinone -> H+ + S-Adenosyl-homocysteine + 2-Polyprenyl-3-methyl-6-methoxy-1,4-benzoquinone  (cytosol)
   Genes: NZ_CP004387_1_336376_335642